A KEGG organism pathway
Organism: Luteolibacter ambystomatis (Prokaryotes > Bacteria > Verrucomicrobiota > Luteolibacter) (part 1 of 6)
The steps and any description are KEGG's general ones. This genome's genes are matched to them by orthology.

## Reaction sequence 1
1. Acetyl-[acyl-carrier protein] + Malonyl-[acyl-carrier protein] <=> Acetoacetyl-[acp]. Acetyl-[acyl-carrier protein] + Malonyl-[acyl-carrier protein] <=> Acetoacetyl-[acp] + CO2 + Acyl-carrier protein (R04355, EC 2.3.1.179). Catalysed by 3-oxoacyl-[acyl-carrier-protein] synthase II: fabF (KBB96_03015).
2. Acetoacetyl-[acp] <=> (3R)-3-Hydroxybutanoyl-[acyl-carrier protein]. (3R)-3-Hydroxybutanoyl-[acyl-carrier protein] + NADP+ <=> Acetoacetyl-[acp] + NADPH + H+ (R04533, EC 1.1.1.100). Catalysed by 3-oxoacyl-[acyl-carrier protein] reductase: KBB96_08645, KBB96_08715, fabG (KBB96_11870), KBB96_16595.
3. (3R)-3-Hydroxybutanoyl-[acyl-carrier protein] <=> But-2-enoyl-[acyl-carrier protein]. (3R)-3-Hydroxybutanoyl-[acyl-carrier protein] <=> But-2-enoyl-[acyl-carrier protein] + H2O (R04428, EC 4.2.1.59). Catalysed by UDP-3-O-[3-hydroxymyristoyl] N-acetylglucosamine deacetylase / 3-hydroxyacyl-[acyl-carrier-protein] dehydratase: KBB96_15080.
4. But-2-enoyl-[acyl-carrier protein] <=> Butyryl-[acp]. Butyryl-[acp] + NAD+ <=> But-2-enoyl-[acyl-carrier protein] + NADH + H+ (R04429, EC 1.3.1.9). Catalysed by enoyl-[acyl-carrier protein] reductase / trans-2-enoyl-CoA reductase (NAD+): KBB96_03870.
5. Butyryl-[acp] + Malonyl-[acyl-carrier protein] <=> 3-Oxohexanoyl-[acp]. Butyryl-[acp] + Malonyl-[acyl-carrier protein] <=> 3-Oxohexanoyl-[acp] + CO2 + Acyl-carrier protein (R04952, EC 2.3.1.179). Catalysed by 3-oxoacyl-[acyl-carrier-protein] synthase II: fabF.
6. 3-Oxohexanoyl-[acp] <=> (3R)-3-Hydroxyhexanoyl-[acyl-carrier protein]. (3R)-3-Hydroxyhexanoyl-[acyl-carrier protein] + NADP+ <=> 3-Oxohexanoyl-[acp] + NADPH + H+ (R04953, EC 1.1.1.100). Catalysed by 3-oxoacyl-[acyl-carrier protein] reductase: KBB96_08645, KBB96_08715, fabG, KBB96_16595.
7. (3R)-3-Hydroxyhexanoyl-[acyl-carrier protein] <=> trans-Hex-2-enoyl-[acp]. (3R)-3-Hydroxyhexanoyl-[acyl-carrier protein] <=> trans-Hex-2-enoyl-[acp] + H2O (R04954, EC 4.2.1.59). Catalysed by UDP-3-O-[3-hydroxymyristoyl] N-acetylglucosamine deacetylase / 3-hydroxyacyl-[acyl-carrier-protein] dehydratase: KBB96_15080.
8. trans-Hex-2-enoyl-[acp] <=> Hexanoyl-[acp]. Hexanoyl-[acp] + NAD+ <=> trans-Hex-2-enoyl-[acp] + NADH + H+ (R04955, EC 1.3.1.9). Catalysed by enoyl-[acyl-carrier protein] reductase / trans-2-enoyl-CoA reductase (NAD+): KBB96_03870.
9. Hexanoyl-[acp] + Malonyl-[acyl-carrier protein] <=> 3-Oxooctanoyl-[acp]. Hexanoyl-[acp] + Malonyl-[acyl-carrier protein] <=> 3-Oxooctanoyl-[acp] + CO2 + Acyl-carrier protein (R04957, EC 2.3.1.179). Catalysed by 3-oxoacyl-[acyl-carrier-protein] synthase II: fabF.
10. 3-Oxooctanoyl-[acp] <=> (3R)-3-Hydroxyoctanoyl-[acyl-carrier protein]. (3R)-3-Hydroxyoctanoyl-[acyl-carrier protein] + NADP+ <=> 3-Oxooctanoyl-[acp] + NADPH + H+ (R04536, EC 1.1.1.100). Catalysed by 3-oxoacyl-[acyl-carrier protein] reductase: KBB96_08645, KBB96_08715, fabG, KBB96_16595.
11. (3R)-3-Hydroxyoctanoyl-[acyl-carrier protein] <=> trans-Oct-2-enoyl-[acp]. (3R)-3-Hydroxyoctanoyl-[acyl-carrier protein] <=> trans-Oct-2-enoyl-[acp] + H2O (R04537, EC 4.2.1.59). Catalysed by UDP-3-O-[3-hydroxymyristoyl] N-acetylglucosamine deacetylase / 3-hydroxyacyl-[acyl-carrier-protein] dehydratase: KBB96_15080.
12. trans-Oct-2-enoyl-[acp] <=> Octanoyl-[acp]. Octanoyl-[acp] + NAD+ <=> trans-Oct-2-enoyl-[acp] + NADH + H+ (R04958, EC 1.3.1.9). Catalysed by enoyl-[acyl-carrier protein] reductase / trans-2-enoyl-CoA reductase (NAD+): KBB96_03870.
13. Octanoyl-[acp] + Malonyl-[acyl-carrier protein] <=> 3-Oxodecanoyl-[acp]. Octanoyl-[acp] + Malonyl-[acyl-carrier protein] <=> 3-Oxodecanoyl-[acp] + CO2 + Acyl-carrier protein (R04960, EC 2.3.1.179). Catalysed by 3-oxoacyl-[acyl-carrier-protein] synthase II: fabF.
14. 3-Oxodecanoyl-[acp] <=> (3R)-3-Hydroxydecanoyl-[acyl-carrier protein]. (3R)-3-Hydroxydecanoyl-[acyl-carrier protein] + NADP+ <=> 3-Oxodecanoyl-[acp] + NADPH (R04534, EC 1.1.1.100). Catalysed by 3-oxoacyl-[acyl-carrier protein] reductase: KBB96_08645, KBB96_08715, fabG, KBB96_16595.
15. (3R)-3-Hydroxydecanoyl-[acyl-carrier protein] <=> trans-Dec-2-enoyl-[acp]. (3R)-3-Hydroxydecanoyl-[acyl-carrier protein] <=> trans-Dec-2-enoyl-[acp] + H2O (R04535, EC 4.2.1.59). Catalysed by UDP-3-O-[3-hydroxymyristoyl] N-acetylglucosamine deacetylase / 3-hydroxyacyl-[acyl-carrier-protein] dehydratase: KBB96_15080.
16. trans-Dec-2-enoyl-[acp] <=> Decanoyl-[acp]. Decanoyl-[acp] + NAD+ <=> trans-Dec-2-enoyl-[acp] + NADH + H+ (R04961, EC 1.3.1.9). Catalysed by enoyl-[acyl-carrier protein] reductase / trans-2-enoyl-CoA reductase (NAD+): KBB96_03870.
17. Decanoyl-[acp] + Malonyl-[acyl-carrier protein] <=> 3-Oxododecanoyl-[acp]. Decanoyl-[acp] + Malonyl-[acyl-carrier protein] <=> 3-Oxododecanoyl-[acp] + CO2 + Acyl-carrier protein (R04963, EC 2.3.1.179). Catalysed by 3-oxoacyl-[acyl-carrier-protein] synthase II: fabF.
18. 3-Oxododecanoyl-[acp] <=> (3R)-3-Hydroxydodecanoyl-[acyl-carrier protein]. (3R)-3-Hydroxydodecanoyl-[acyl-carrier protein] + NADP+ <=> 3-Oxododecanoyl-[acp] + NADPH + H+ (R04964, EC 1.1.1.100). Catalysed by 3-oxoacyl-[acyl-carrier protein] reductase: KBB96_08645, KBB96_08715, fabG, KBB96_16595.
19. (3R)-3-Hydroxydodecanoyl-[acyl-carrier protein] <=> trans-Dodec-2-enoyl-[acp]. (3R)-3-Hydroxydodecanoyl-[acyl-carrier protein] <=> trans-Dodec-2-enoyl-[acp] + H2O (R04965, EC 4.2.1.59). Catalysed by UDP-3-O-[3-hydroxymyristoyl] N-acetylglucosamine deacetylase / 3-hydroxyacyl-[acyl-carrier-protein] dehydratase: KBB96_15080.
20. trans-Dodec-2-enoyl-[acp] <=> Dodecanoyl-[acyl-carrier protein]. Dodecanoyl-[acyl-carrier protein] + NAD+ <=> trans-Dodec-2-enoyl-[acp] + NADH + H+ (R04724, EC 1.3.1.9). Catalysed by enoyl-[acyl-carrier protein] reductase / trans-2-enoyl-CoA reductase (NAD+): KBB96_03870.
21. Dodecanoyl-[acyl-carrier protein] + Malonyl-[acyl-carrier protein] <=> 3-Oxotetradecanoyl-[acp]. Dodecanoyl-[acyl-carrier protein] + Malonyl-[acyl-carrier protein] <=> 3-Oxotetradecanoyl-[acp] + CO2 + Acyl-carrier protein (R04726, EC 2.3.1.179). Catalysed by 3-oxoacyl-[acyl-carrier-protein] synthase II: fabF.
22. 3-Oxotetradecanoyl-[acp] <=> (3R)-3-Hydroxytetradecanoyl-[acyl-carrier protein]. (3R)-3-Hydroxytetradecanoyl-[acyl-carrier protein] + NADP+ <=> 3-Oxotetradecanoyl-[acp] + NADPH + H+ (R04566, EC 1.1.1.100). Catalysed by 3-oxoacyl-[acyl-carrier protein] reductase: KBB96_08645, KBB96_08715, fabG, KBB96_16595.
23. (3R)-3-Hydroxytetradecanoyl-[acyl-carrier protein] <=> trans-Tetradec-2-enoyl-[acp]. (3R)-3-Hydroxytetradecanoyl-[acyl-carrier protein] <=> trans-Tetradec-2-enoyl-[acp] + H2O (R04568, EC 4.2.1.59). Catalysed by UDP-3-O-[3-hydroxymyristoyl] N-acetylglucosamine deacetylase / 3-hydroxyacyl-[acyl-carrier-protein] dehydratase: KBB96_15080.
24. trans-Tetradec-2-enoyl-[acp] <=> Tetradecanoyl-[acp]. Tetradecanoyl-[acp] + NAD+ <=> trans-Tetradec-2-enoyl-[acp] + NADH + H+ (R04966, EC 1.3.1.9). Catalysed by enoyl-[acyl-carrier protein] reductase / trans-2-enoyl-CoA reductase (NAD+): KBB96_03870.
25. Tetradecanoyl-[acp] + Malonyl-[acyl-carrier protein] <=> 3-Oxohexadecanoyl-[acp]. Tetradecanoyl-[acp] + Malonyl-[acyl-carrier protein] <=> 3-Oxohexadecanoyl-[acp] + CO2 + Acyl-carrier protein (R04968, EC 2.3.1.179). Catalysed by 3-oxoacyl-[acyl-carrier-protein] synthase II: fabF.
26. 3-Oxohexadecanoyl-[acp] <=> (3R)-3-Hydroxypalmitoyl-[acyl-carrier protein]. (3R)-3-Hydroxypalmitoyl-[acyl-carrier protein] + NADP+ <=> 3-Oxohexadecanoyl-[acp] + NADPH + H+ (R04543, EC 1.1.1.100). Catalysed by 3-oxoacyl-[acyl-carrier protein] reductase: KBB96_08645, KBB96_08715, fabG, KBB96_16595.
27. (3R)-3-Hydroxypalmitoyl-[acyl-carrier protein] <=> trans-Hexadec-2-enoyl-[acp]. (3R)-3-Hydroxypalmitoyl-[acyl-carrier protein] <=> trans-Hexadec-2-enoyl-[acp] + H2O (R04544, EC 4.2.1.59). Catalysed by UDP-3-O-[3-hydroxymyristoyl] N-acetylglucosamine deacetylase / 3-hydroxyacyl-[acyl-carrier-protein] dehydratase: KBB96_15080.
28. trans-Hexadec-2-enoyl-[acp] <=> Hexadecanoyl-[acp]. Hexadecanoyl-[acp] + NAD+ <=> trans-Hexadec-2-enoyl-[acp] + NADH + H+ (R04969, EC 1.3.1.9). Catalysed by enoyl-[acyl-carrier protein] reductase / trans-2-enoyl-CoA reductase (NAD+): KBB96_03870.

## Reaction sequence 2
1. Acetyl-CoA + Oxaloacetate <=> Citrate. Citrate + CoA <=> Acetyl-CoA + H2O + Oxaloacetate (R00351, EC 2.3.3.1, 2.3.3.5). Catalysed by citrate synthase: KBB96_16895.
2. Citrate <=> Isocitrate. Citrate <=> cis-Aconitate + H2O (R01325, EC 4.2.1.3). Catalysed by aconitate hydratase: KBB96_01175. Then: Isocitrate <=> cis-Aconitate + H2O (R01900, EC 4.2.1.3). Catalysed by aconitate hydratase: KBB96_01175. Alternatively: Citrate <=> Isocitrate (R01324, EC 4.2.1.3). Catalysed by aconitate hydratase: KBB96_01175.
3. Isocitrate <=> 2-Oxoglutarate. Isocitrate + NADP+ <=> Oxalosuccinate + NADPH + H+ (R01899, EC 1.1.1.42). Catalysed by isocitrate dehydrogenase: KBB96_02325. Then: Oxalosuccinate <=> 2-Oxoglutarate + CO2 (R00268, EC 1.1.1.42). Catalysed by isocitrate dehydrogenase: KBB96_02325. Alternatively: Isocitrate + NADP+ <=> 2-Oxoglutarate + CO2 + NADPH + H+ (R00267, EC 1.1.1.42). Catalysed by isocitrate dehydrogenase: KBB96_02325.
4. 2-Oxoglutarate + Enzyme N6-(lipoyl)lysine => [Dihydrolipoyllysine-residue succinyltransferase] S-succinyldihydrolipoyllysine. 2-Oxoglutarate + Thiamin diphosphate <=> 3-Carboxy-1-hydroxypropyl-ThPP + CO2 (R00621, EC 1.2.4.2). Catalysed by 2-oxoglutarate dehydrogenase E1 component: KBB96_06050. Then: 3-Carboxy-1-hydroxypropyl-ThPP + Enzyme N6-(lipoyl)lysine <=> [Dihydrolipoyllysine-residue succinyltransferase] S-succinyldihydrolipoyllysine + Thiamin diphosphate (R03316, EC 1.2.4.2). Catalysed by 2-oxoglutarate dehydrogenase E1 component: KBB96_06050. Alternatively: 2-Oxoglutarate + Enzyme N6-(lipoyl)lysine <=> [Dihydrolipoyllysine-residue succinyltransferase] S-succinyldihydrolipoyllysine + CO2 (R01700, EC 1.2.4.2). Catalysed by 2-oxoglutarate dehydrogenase E1 component: KBB96_06050.
5. [Dihydrolipoyllysine-residue succinyltransferase] S-succinyldihydrolipoyllysine => Succinyl-CoA + Enzyme N6-(dihydrolipoyl)lysine. Succinyl-CoA + Enzyme N6-(dihydrolipoyl)lysine <=> CoA + [Dihydrolipoyllysine-residue succinyltransferase] S-succinyldihydrolipoyllysine (R02570, EC 2.3.1.61). Catalysed by 2-oxoglutarate dehydrogenase E2 component (dihydrolipoamide succinyltransferase): sucB (KBB96_06055), KBB96_11915.
6. Enzyme N6-(dihydrolipoyl)lysine <=> Enzyme N6-(lipoyl)lysine. Enzyme N6-(dihydrolipoyl)lysine + NAD+ <=> Enzyme N6-(lipoyl)lysine + NADH + H+ (R07618, EC 1.8.1.4). Catalysed by dihydrolipoyl dehydrogenase: lpdA (KBB96_17190).
7. Succinyl-CoA <=> Succinate. ATP + Succinate + CoA <=> ADP + Orthophosphate + Succinyl-CoA (R00405, EC 6.2.1.5). Catalysed by succinyl-CoA synthetase alpha subunit: sucD (KBB96_14420); succinyl-CoA synthetase beta subunit: sucC (KBB96_14410).
8. Succinate <=> Fumarate. Quinone + Succinate <=> Hydroquinone + Fumarate (R02164, EC 1.3.5.1). Catalysed by succinate dehydrogenase flavoprotein subunit: KBB96_06910; succinate dehydrogenase iron-sulfur subunit: KBB96_06915; succinate dehydrogenase cytochrome b subunit: KBB96_06905.
9. Fumarate <=> (S)-Malate. (S)-Malate <=> Fumarate + H2O (R01082, EC 4.2.1.2). Catalysed by fumarate hydratase, class I: KBB96_00070; fumarate hydratase, class II: fumC (KBB96_11290).
10. (S)-Malate <=> Oxaloacetate. (S)-Malate + NAD+ <=> Oxaloacetate + NADH + H+ (R00342, EC 1.1.1.37). Catalysed by malate dehydrogenase: KBB96_01285. Alternatively: (S)-Malate + Quinone <=> Oxaloacetate + Hydroquinone (R00361, EC 1.1.5.4). Catalysed by malate dehydrogenase (quinone): mqo (KBB96_03795), mqo (KBB96_09675).

## Reaction sequence 3 (genes listed for only part of it)
1. GTP <=> Formamidopyrimidine nucleoside triphosphate. GTP + H2O <=> Formamidopyrimidine nucleoside triphosphate (R00428, EC 3.5.4.16). Catalysed by GTP cyclohydrolase IB: KBB96_10490.
2. Formamidopyrimidine nucleoside triphosphate <=> 2,5-Diaminopyrimidine nucleoside triphosphate. Formamidopyrimidine nucleoside triphosphate + H2O <=> 2,5-Diaminopyrimidine nucleoside triphosphate + Formate (R05046, EC 3.5.4.16). Catalysed by GTP cyclohydrolase IB: KBB96_10490.
3. 2,5-Diaminopyrimidine nucleoside triphosphate <=> 2,5-Diamino-6-(5'-triphosphoryl-3',4'-trihydroxy-2'-oxopentyl)-amino-4-oxopyrimidine (R05048, EC 3.5.4.16). Catalysed by GTP cyclohydrolase IB: KBB96_10490.
4. 2,5-Diamino-6-(5'-triphosphoryl-3',4'-trihydroxy-2'-oxopentyl)-amino-4-oxopyrimidine <=> 7,8-Dihydroneopterin 3'-triphosphate. 7,8-Dihydroneopterin 3'-triphosphate + H2O <=> 2,5-Diamino-6-(5'-triphosphoryl-3',4'-trihydroxy-2'-oxopentyl)-amino-4-oxopyrimidine (R04639, EC 3.5.4.16). Catalysed by GTP cyclohydrolase IB: KBB96_10490.
5. 7,8-Dihydroneopterin 3'-triphosphate <=> Dihydroneopterin phosphate. Reaction R04638. No gene is listed for this step.
6. Dihydroneopterin phosphate <=> 7,8-Dihydroneopterin. Reaction R04621. No gene is listed for this step.
- Alternative to steps 5-6: 7,8-Dihydroneopterin 3'-triphosphate <=> 7,8-Dihydroneopterin. 7,8-Dihydroneopterin 3'-triphosphate + 3 H2O <=> 7,8-Dihydroneopterin + 3 Orthophosphate (R04620, EC 3.1.3.1). Catalysed by alkaline phosphatase D: KBB96_03205, KBB96_05540.
7. 7,8-Dihydroneopterin <=> 6-(Hydroxymethyl)-7,8-dihydropterin. 7,8-Dihydroneopterin <=> Glycolaldehyde + 6-(Hydroxymethyl)-7,8-dihydropterin (R03504, EC 4.1.2.25). Catalysed by 7,8-dihydroneopterin aldolase/epimerase/oxygenase: KBB96_11810.
8. 6-(Hydroxymethyl)-7,8-dihydropterin <=> 6-Hydroxymethyl-7,8-dihydropterin diphosphate. ATP + 6-(Hydroxymethyl)-7,8-dihydropterin <=> AMP + 6-Hydroxymethyl-7,8-dihydropterin diphosphate (R03503, EC 2.7.6.3). Catalysed by 2-amino-4-hydroxy-6-hydroxymethyldihydropteridine diphosphokinase: folK (KBB96_11150).
9. From the product of step 7: 6-(Hydroxymethyl)-7,8-dihydropterin <=> Dihydropteroate. 6-(Hydroxymethyl)-7,8-dihydropterin + 4-Aminobenzoate <=> Dihydropteroate + H2O (R03066, EC 2.5.1.15). Catalysed by dihydropteroate synthase: folP (KBB96_14610), folP (KBB96_18910).
10. From the product of step 8: 6-Hydroxymethyl-7,8-dihydropterin diphosphate <=> Dihydropteroate. 6-Hydroxymethyl-7,8-dihydropterin diphosphate + 4-Aminobenzoate <=> Diphosphate + Dihydropteroate (R03067, EC 2.5.1.15). Catalysed by dihydropteroate synthase: folP.
11. Dihydropteroate <=> Dihydrofolate. ATP + Dihydropteroate + L-Glutamate <=> ADP + Orthophosphate + Dihydrofolate (R02237, EC 6.3.2.12, 6.3.2.17). Catalysed by dihydrofolate synthase / folylpolyglutamate synthase: KBB96_17885.
12. Dihydrofolate <=> Tetrahydrofolate. Tetrahydrofolate + NAD+ <=> Dihydrofolate + NADH + H+ (R00936, EC 1.5.1.3). Catalysed by dihydrofolate reductase: KBB96_11175. Alternatively: Tetrahydrofolate + NADP+ <=> Dihydrofolate + NADPH + H+ (R00939, EC 1.5.1.3). Catalysed by dihydrofolate reductase: KBB96_11175.

## Reaction sequence 4
1. beta-D-Glucose 6-phosphate <=> D-Glucono-1,5-lactone 6-phosphate. beta-D-Glucose 6-phosphate + NADP+ <=> D-Glucono-1,5-lactone 6-phosphate + NADPH + H+ (R02736, EC 1.1.1.363, 1.1.1.49). Catalysed by glucose-6-phosphate 1-dehydrogenase: zwf (KBB96_19605). Alternatively: beta-D-Glucose 6-phosphate + NAD+ <=> D-Glucono-1,5-lactone 6-phosphate + NADH + H+ (R10907, EC 1.1.1.363). Catalysed by glucose-6-phosphate 1-dehydrogenase: zwf.
2. D-Glucono-1,5-lactone 6-phosphate <=> 6-Phospho-D-gluconate. D-Glucono-1,5-lactone 6-phosphate + H2O <=> 6-Phospho-D-gluconate (R02035, EC 3.1.1.31). Catalysed by 6-phosphogluconolactonase: KBB96_08795.
3. 6-Phospho-D-gluconate <=> D-Ribulose 5-phosphate. 6-Phospho-D-gluconate + NADP+ <=> D-Ribulose 5-phosphate + CO2 + NADPH + H+ (R01528, EC 1.1.1.44). Catalysed by 6-phosphogluconate dehydrogenase: gnd (KBB96_14725). Alternatively: 6-Phospho-D-gluconate + NAD+ <=> D-Ribulose 5-phosphate + CO2 + NADH + H+ (R10221, EC 1.1.1.343). Catalysed by 6-phosphogluconate dehydrogenase: gnd.
4. D-Ribulose 5-phosphate <=> D-Xylulose 5-phosphate (R01529, EC 5.1.3.1). Catalysed by ribulose-phosphate 3-epimerase: rpe (KBB96_17845).
5. From the product of step 3: D-Ribulose 5-phosphate <=> D-Ribose 5-phosphate. D-Ribose 5-phosphate <=> D-Ribulose 5-phosphate (R01056, EC 5.3.1.6). Catalysed by ribose 5-phosphate isomerase B: rpiB (KBB96_08905).
6. D-Ribose 5-phosphate + D-Xylulose 5-phosphate <=> Sedoheptulose 7-phosphate + D-Glyceraldehyde 3-phosphate. Sedoheptulose 7-phosphate + D-Glyceraldehyde 3-phosphate <=> D-Ribose 5-phosphate + D-Xylulose 5-phosphate (R01641, EC 2.2.1.1). Catalysed by transketolase: tkt (KBB96_13460).
7. Sedoheptulose 7-phosphate + D-Glyceraldehyde 3-phosphate <=> D-Erythrose 4-phosphate + D-Fructose 6-phosphate (R08575, EC 2.2.1.2). Catalysed by transaldolase: tal (KBB96_06000).
8. D-Erythrose 4-phosphate + D-Xylulose 5-phosphate <=> D-Fructose 6-phosphate + D-Glyceraldehyde 3-phosphate. D-Fructose 6-phosphate + D-Glyceraldehyde 3-phosphate <=> D-Erythrose 4-phosphate + D-Xylulose 5-phosphate (R01067, EC 2.2.1.1). Catalysed by transketolase: tkt.
9. D-Fructose 6-phosphate <=> alpha-D-Glucose 6-phosphate. alpha-D-Glucose 6-phosphate <=> D-Fructose 6-phosphate (R13199, EC 5.3.1.9). Catalysed by glucose-6-phosphate isomerase: KBB96_04660.
10. alpha-D-Glucose 6-phosphate <=> beta-D-Glucose 6-phosphate (R02739, EC 5.1.3.15, 5.3.1.9). Catalysed by glucose-6-phosphate 1-epimerase: KBB96_16785; glucose-6-phosphate isomerase: KBB96_04660.

## Reaction sequence 5
1. Pyruvate <=> (S)-2-Acetolactate. (S)-2-Acetolactate + CO2 <=> 2 Pyruvate (R00226, EC 2.2.1.6). Catalysed by acetolactate synthase I/II/III large subunit: ilvB (KBB96_00235); acetolactate synthase I/III small subunit: ilvN (KBB96_00230).
2. (S)-2-Acetolactate <=> 3-Hydroxy-3-methyl-2-oxobutanoic acid (R05071, EC 1.1.1.86). Catalysed by ketol-acid reductoisomerase: ilvC (KBB96_14105).
3. 3-Hydroxy-3-methyl-2-oxobutanoic acid => (R)-2,3-Dihydroxy-3-methylbutanoate. (R)-2,3-Dihydroxy-3-methylbutanoate + NADP+ <=> 3-Hydroxy-3-methyl-2-oxobutanoic acid + NADPH + H+ (R04440, EC 1.1.1.86). Catalysed by ketol-acid reductoisomerase: ilvC.
- Alternative to steps 2-3: (S)-2-Acetolactate => (R)-2,3-Dihydroxy-3-methylbutanoate. (R)-2,3-Dihydroxy-3-methylbutanoate + NADP+ <=> (S)-2-Acetolactate + NADPH + H+ (R04439, EC 1.1.1.86). Catalysed by ketol-acid reductoisomerase: ilvC.
4. (R)-2,3-Dihydroxy-3-methylbutanoate <=> 3-Methyl-2-oxobutanoic acid. (R)-2,3-Dihydroxy-3-methylbutanoate <=> 3-Methyl-2-oxobutanoic acid + H2O (R04441, EC 4.2.1.9). Catalysed by dihydroxy-acid dehydratase: ilvD (KBB96_02790), ilvD (KBB96_10600).
5. 3-Methyl-2-oxobutanoic acid <=> L-Valine. L-Valine + 2-Oxoglutarate <=> 3-Methyl-2-oxobutanoic acid + L-Glutamate (R01214, EC 2.6.1.42). Catalysed by branched-chain amino acid aminotransferase: KBB96_07320, ilvE (KBB96_11575).
6. New starting compound: 2-Oxobutanoate <=> (S)-2-Aceto-2-hydroxybutanoate. Pyruvate + 2-Oxobutanoate <=> (S)-2-Aceto-2-hydroxybutanoate + CO2 (R08648, EC 2.2.1.6). Catalysed by acetolactate synthase I/II/III large subunit: ilvB; acetolactate synthase I/III small subunit: ilvN.
7. (S)-2-Aceto-2-hydroxybutanoate <=> (R)-3-Hydroxy-3-methyl-2-oxopentanoate (R05069, EC 1.1.1.86). Catalysed by ketol-acid reductoisomerase: ilvC.
8. (R)-3-Hydroxy-3-methyl-2-oxopentanoate => (R)-2,3-Dihydroxy-3-methylpentanoate. (R)-2,3-Dihydroxy-3-methylpentanoate + NADP+ <=> (R)-3-Hydroxy-3-methyl-2-oxopentanoate + NADPH + H+ (R05068, EC 1.1.1.86). Catalysed by ketol-acid reductoisomerase: ilvC.
9. (R)-2,3-Dihydroxy-3-methylpentanoate <=> (S)-3-Methyl-2-oxopentanoic acid. (R)-2,3-Dihydroxy-3-methylpentanoate <=> (S)-3-Methyl-2-oxopentanoic acid + H2O (R05070, EC 4.2.1.9). Catalysed by dihydroxy-acid dehydratase: ilvD.
10. (S)-3-Methyl-2-oxopentanoic acid <=> L-Isoleucine. L-Isoleucine + 2-Oxoglutarate <=> (S)-3-Methyl-2-oxopentanoic acid + L-Glutamate (R02199, EC 2.6.1.42). Catalysed by branched-chain amino acid aminotransferase: KBB96_07320, ilvE.

## Reaction sequence 6
1. 5-Phospho-alpha-D-ribose 1-diphosphate + L-Glutamine <=> 5-Phosphoribosylamine. 5-Phosphoribosylamine + Diphosphate + L-Glutamate <=> L-Glutamine + 5-Phospho-alpha-D-ribose 1-diphosphate + H2O (R01072, EC 2.4.2.14). Catalysed by amidophosphoribosyltransferase: KBB96_02895.
2. 5-Phosphoribosylamine <=> 5'-Phosphoribosylglycinamide. ATP + 5-Phosphoribosylamine + Glycine <=> ADP + Orthophosphate + 5'-Phosphoribosylglycinamide (R04144, EC 6.3.4.13). Catalysed by phosphoribosylamine---glycine ligase: purD (KBB96_11550).
3. 5'-Phosphoribosylglycinamide <=> 5'-Phosphoribosyl-N-formylglycinamide. 10-Formyltetrahydrofolate + 5'-Phosphoribosylglycinamide <=> Tetrahydrofolate + 5'-Phosphoribosyl-N-formylglycinamide (R04325, EC 2.1.2.2). Catalysed by phosphoribosylglycinamide formyltransferase 1: KBB96_15500.
4. 5'-Phosphoribosyl-N-formylglycinamide <=> 2-(Formamido)-N1-(5'-phosphoribosyl)acetamidine. ATP + 5'-Phosphoribosyl-N-formylglycinamide + L-Glutamine + H2O <=> ADP + Orthophosphate + 2-(Formamido)-N1-(5'-phosphoribosyl)acetamidine + L-Glutamate (R04463, EC 6.3.5.3). Catalysed by phosphoribosylformylglycinamidine synthase: KBB96_05485.
5. 2-(Formamido)-N1-(5'-phosphoribosyl)acetamidine <=> Aminoimidazole ribotide. ATP + 2-(Formamido)-N1-(5'-phosphoribosyl)acetamidine <=> ADP + Orthophosphate + Aminoimidazole ribotide (R04208, EC 6.3.3.1). Catalysed by phosphoribosylformylglycinamidine cyclo-ligase: purM (KBB96_02890).
6. Aminoimidazole ribotide <=> 5-Carboxyamino-1-(5-phospho-D-ribosyl)imidazole. ATP + Aminoimidazole ribotide + HCO3- <=> ADP + Orthophosphate + 5-Carboxyamino-1-(5-phospho-D-ribosyl)imidazole (R07404, EC 6.3.4.18). Catalysed by 5-(carboxyamino)imidazole ribonucleotide synthase: KBB96_15625.
7. 5-Carboxyamino-1-(5-phospho-D-ribosyl)imidazole <=> 1-(5-Phospho-D-ribosyl)-5-amino-4-imidazolecarboxylate (R07405, EC 5.4.99.18). Catalysed by 5-(carboxyamino)imidazole ribonucleotide mutase: purE (KBB96_15630).
8. 1-(5-Phospho-D-ribosyl)-5-amino-4-imidazolecarboxylate <=> 1-(5'-Phosphoribosyl)-5-amino-4-(N-succinocarboxamide)-imidazole. ATP + 1-(5-Phospho-D-ribosyl)-5-amino-4-imidazolecarboxylate + L-Aspartate <=> ADP + Orthophosphate + 1-(5'-Phosphoribosyl)-5-amino-4-(N-succinocarboxamide)-imidazole (R04591, EC 6.3.2.6). Catalysed by phosphoribosylaminoimidazole-succinocarboxamide synthase: KBB96_06210.
9. 1-(5'-Phosphoribosyl)-5-amino-4-(N-succinocarboxamide)-imidazole <=> 1-(5'-Phosphoribosyl)-5-amino-4-imidazolecarboxamide. 1-(5'-Phosphoribosyl)-5-amino-4-(N-succinocarboxamide)-imidazole <=> Fumarate + 1-(5'-Phosphoribosyl)-5-amino-4-imidazolecarboxamide (R04559, EC 4.3.2.2). Catalysed by adenylosuccinate lyase: KBB96_20345.
10. 1-(5'-Phosphoribosyl)-5-amino-4-imidazolecarboxamide <=> 1-(5'-Phosphoribosyl)-5-formamido-4-imidazolecarboxamide. 10-Formyltetrahydrofolate + 1-(5'-Phosphoribosyl)-5-amino-4-imidazolecarboxamide <=> Tetrahydrofolate + 1-(5'-Phosphoribosyl)-5-formamido-4-imidazolecarboxamide (R04560, EC 2.1.2.3). Catalysed by phosphoribosylaminoimidazolecarboxamide formyltransferase / IMP cyclohydrolase: purH (KBB96_01015).
11. 1-(5'-Phosphoribosyl)-5-formamido-4-imidazolecarboxamide <=> IMP. IMP + H2O <=> 1-(5'-Phosphoribosyl)-5-formamido-4-imidazolecarboxamide (R01127, EC 3.5.4.10). Catalysed by phosphoribosylaminoimidazolecarboxamide formyltransferase / IMP cyclohydrolase: purH.

## Reaction sequence 7 (genes listed for only part of it)
1. L-Aspartate <=> 4-Phospho-L-aspartate. ATP + L-Aspartate <=> ADP + 4-Phospho-L-aspartate (R00480, EC 2.7.2.4). Catalysed by aspartate kinase: KBB96_16925.
2. 4-Phospho-L-aspartate <=> L-Aspartate 4-semialdehyde. L-Aspartate 4-semialdehyde + Orthophosphate + NADP+ <=> 4-Phospho-L-aspartate + NADPH + H+ (R02291, EC 1.2.1.11). Catalysed by aspartate-semialdehyde dehydrogenase: KBB96_18260.
3. L-Aspartate 4-semialdehyde <=> L-Homoserine. L-Homoserine + NAD+ <=> L-Aspartate 4-semialdehyde + NADH + H+ (R01773, EC 1.1.1.3). Catalysed by homoserine dehydrogenase: KBB96_15600. Alternatively: L-Homoserine + NADP+ <=> L-Aspartate 4-semialdehyde + NADPH + H+ (R01775, EC 1.1.1.3). Catalysed by homoserine dehydrogenase: KBB96_15600.
4. L-Homoserine <=> O-Succinyl-L-homoserine. Succinyl-CoA + L-Homoserine <=> CoA + O-Succinyl-L-homoserine (R01777, EC 2.3.1.46). Catalysed by homoserine O-acetyltransferase/O-succinyltransferase: KBB96_18870.
5. O-Succinyl-L-homoserine <=> L-Cystathionine. O-Succinyl-L-homoserine + L-Cysteine <=> L-Cystathionine + Succinate (R03260, EC 2.5.1.48). Catalysed by cystathionine gamma-synthase: KBB96_04805.
6. From the product of step 3: L-Homoserine <=> O-Phospho-L-homoserine. ATP + L-Homoserine <=> ADP + O-Phospho-L-homoserine (R01771, EC 2.7.1.39). Catalysed by homoserine kinase: KBB96_18230.
7. O-Phospho-L-homoserine <=> L-Cystathionine. Reaction R13363. No gene is listed for this step.
8. L-Cystathionine <=> L-Homocysteine. L-Cystathionine + H2O <=> L-Homocysteine + Ammonia + Pyruvate (R01286, EC 4.4.1.13). Catalysed by cysteine-S-conjugate beta-lyase: KBB96_05425.
9. L-Homocysteine <=> L-Methionine. 5-Methyltetrahydrofolate + L-Homocysteine <=> Tetrahydrofolate + L-Methionine (R00946, EC 2.1.1.13). Catalysed by 5-methyltetrahydrofolate--homocysteine methyltransferase: metH (KBB96_12690). Alternatively: 5-Methyltetrahydropteroyltri-L-glutamate + L-Homocysteine <=> Tetrahydropteroyltri-L-glutamate + L-Methionine (R04405, EC 2.1.1.14). Catalysed by 5-methyltetrahydropteroyltriglutamate--homocysteine methyltransferase: metE (KBB96_04275).

## Reaction sequence 8
1. L-Aspartate <=> 4-Phospho-L-aspartate. Reaction R00480 (KBB96_16925), as in step 1 of reaction sequence 7.
2. 4-Phospho-L-aspartate <=> L-Aspartate 4-semialdehyde. Reaction R02291 (KBB96_18260), as in step 2 of reaction sequence 7.
3. L-Aspartate 4-semialdehyde <=> (2S,4S)-4-Hydroxy-2,3,4,5-tetrahydrodipicolinate. L-Aspartate 4-semialdehyde + Pyruvate <=> (2S,4S)-4-Hydroxy-2,3,4,5-tetrahydrodipicolinate + H2O (R10147, EC 4.3.3.7). Catalysed by 4-hydroxy-tetrahydrodipicolinate synthase: KBB96_11140.
4. (2S,4S)-4-Hydroxy-2,3,4,5-tetrahydrodipicolinate <=> 2,3,4,5-Tetrahydrodipicolinate. 2,3,4,5-Tetrahydrodipicolinate + NAD+ + H2O <=> (2S,4S)-4-Hydroxy-2,3,4,5-tetrahydrodipicolinate + NADH + H+ (R04198, EC 1.17.1.8). Catalysed by 4-hydroxy-tetrahydrodipicolinate reductase: KBB96_11145. Alternatively: 2,3,4,5-Tetrahydrodipicolinate + NADP+ + H2O <=> (2S,4S)-4-Hydroxy-2,3,4,5-tetrahydrodipicolinate + NADPH + H+ (R04199, EC 1.17.1.8). Catalysed by 4-hydroxy-tetrahydrodipicolinate reductase: KBB96_11145.
5. 2,3,4,5-Tetrahydrodipicolinate <=> LL-2,6-Diaminoheptanedioate. LL-2,6-Diaminoheptanedioate + 2-Oxoglutarate <=> 2,3,4,5-Tetrahydrodipicolinate + L-Glutamate + H2O (R07613, EC 2.6.1.83). Catalysed by LL-diaminopimelate aminotransferase: KBB96_16760.
6. LL-2,6-Diaminoheptanedioate <=> meso-2,6-Diaminoheptanedioate (R02735, EC 5.1.1.7). Catalysed by diaminopimelate epimerase: KBB96_11110.
7. meso-2,6-Diaminoheptanedioate <=> L-Lysine. meso-2,6-Diaminoheptanedioate <=> L-Lysine + CO2 (R00451, EC 4.1.1.20). Catalysed by diaminopimelate decarboxylase: lysA (KBB96_12990).

## Reaction sequence 9
1. ADP <=> dADP. dADP + Thioredoxin disulfide + H2O <=> Thioredoxin + ADP (R02017, EC 1.17.4.1). Catalysed by ribonucleoside-diphosphate reductase alpha chain: KBB96_13585; ribonucleoside-diphosphate reductase beta chain: KBB96_13580.
2. dADP <=> dATP. ATP + dADP <=> ADP + dATP (R01137, EC 2.7.4.6). Catalysed by nucleoside-diphosphate kinase: ndk (KBB96_20720).
3. New starting compound: GDP <=> dGDP. dGDP + Thioredoxin disulfide + H2O <=> GDP + Thioredoxin (R02019, EC 1.17.4.1). Catalysed by ribonucleoside-diphosphate reductase alpha chain: KBB96_13585; ribonucleoside-diphosphate reductase beta chain: KBB96_13580.
4. dGDP <=> dGTP. ATP + dGDP <=> ADP + dGTP (R01857, EC 2.7.4.6). Catalysed by nucleoside-diphosphate kinase: ndk.
5. New starting compound: CDP <=> dCDP. dCDP + Thioredoxin disulfide + H2O <=> Thioredoxin + CDP (R02024, EC 1.17.4.1). Catalysed by ribonucleoside-diphosphate reductase alpha chain: KBB96_13585; ribonucleoside-diphosphate reductase beta chain: KBB96_13580.
6. dCDP <=> dCTP. ATP + dCDP <=> ADP + dCTP (R02326, EC 2.7.4.6). Catalysed by nucleoside-diphosphate kinase: ndk.
7. New starting compound: UDP <=> dUDP. dUDP + Thioredoxin disulfide + H2O <=> Thioredoxin + UDP (R02018, EC 1.17.4.1). Catalysed by ribonucleoside-diphosphate reductase alpha chain: KBB96_13585; ribonucleoside-diphosphate reductase beta chain: KBB96_13580.
8. dUDP <=> dUTP. ATP + dUDP <=> ADP + dUTP (R02331, EC 2.7.4.6). Catalysed by nucleoside-diphosphate kinase: ndk.

## Reaction sequence 10
1. Chorismate <=> Anthranilate. Chorismate + Ammonia <=> Anthranilate + Pyruvate + H2O (R00985, EC 4.1.3.27). Catalysed by anthranilate synthase component I: trpE (KBB96_02755); anthranilate synthase component II: KBB96_02760. Alternatively: Chorismate + L-Glutamine <=> Anthranilate + Pyruvate + L-Glutamate (R00986, EC 4.1.3.27). Catalysed by anthranilate synthase component I: trpE; anthranilate synthase component II: KBB96_02760.
2. Anthranilate <=> N-(5-Phospho-D-ribosyl)anthranilate. N-(5-Phospho-D-ribosyl)anthranilate + Diphosphate <=> Anthranilate + 5-Phospho-alpha-D-ribose 1-diphosphate (R01073, EC 2.4.2.18). Catalysed by anthranilate phosphoribosyltransferase: trpD (KBB96_13435).
3. N-(5-Phospho-D-ribosyl)anthranilate <=> 1-(2-Carboxyphenylamino)-1-deoxy-D-ribulose 5-phosphate (R03509, EC 5.3.1.24). Catalysed by phosphoribosylanthranilate isomerase: KBB96_02285.
4. 1-(2-Carboxyphenylamino)-1-deoxy-D-ribulose 5-phosphate <=> Indoleglycerol phosphate. 1-(2-Carboxyphenylamino)-1-deoxy-D-ribulose 5-phosphate <=> Indoleglycerol phosphate + CO2 + H2O (R03508, EC 4.1.1.48). Catalysed by indole-3-glycerol phosphate synthase: trpC (KBB96_13130).
5. Indoleglycerol phosphate <=> L-Tryptophan. L-Serine + Indoleglycerol phosphate <=> L-Tryptophan + D-Glyceraldehyde 3-phosphate + H2O (R02722, EC 4.2.1.20). Catalysed by tryptophan synthase alpha chain: trpA (KBB96_11105); tryptophan synthase beta chain: trpB (KBB96_10365).

## Reaction sequence 11
1. L-Glutamate <=> N-Acetyl-L-glutamate. Acetyl-CoA + L-Glutamate <=> CoA + N-Acetyl-L-glutamate (R00259, EC 2.3.1.1). Catalysed by glutamate N-acetyltransferase / amino-acid N-acetyltransferase: argJ (KBB96_14140); amino-acid N-acetyltransferase: KBB96_01415.
2. N-Acetyl-L-glutamate <=> N-Acetyl-L-glutamate 5-phosphate. ATP + N-Acetyl-L-glutamate <=> ADP + N-Acetyl-L-glutamate 5-phosphate (R02649, EC 2.7.2.8). Catalysed by acetylglutamate kinase: argB (KBB96_19085).
3. N-Acetyl-L-glutamate 5-phosphate <=> N-Acetyl-L-glutamate 5-semialdehyde. N-Acetyl-L-glutamate 5-semialdehyde + Orthophosphate + NADP+ <=> N-Acetyl-L-glutamate 5-phosphate + NADPH + H+ (R03443, EC 1.2.1.38). Catalysed by N-acetyl-gamma-glutamyl-phosphate reductase: KBB96_14145.
4. N-Acetyl-L-glutamate 5-semialdehyde <=> N-Acetylornithine. N-Acetylornithine + 2-Oxoglutarate <=> N-Acetyl-L-glutamate 5-semialdehyde + L-Glutamate (R02283, EC 2.6.1.11). Catalysed by acetylornithine/N-succinyldiaminopimelate aminotransferase: KBB96_17275.

This pathway is Metabolic pathways - Luteolibacter ambystomatis.
KEGG pathway lamb01100
Class: Pathway map
